One subsystem of AGORA2 Escherichia coli 2731150, a genome-scale metabolic model of Escherichia coli 2731150, version 2.01: 8 reactions and 18 genes.

1. Aminobutyraldehyde Dehydrogenase, EC 1.2.1.-, 1.2.1.19, 1.2.1.3
   4-Aminobutanal + H2O + NAD+ => 4-Aminobutanoate + 2 H+ + NADH  (cytosol)
   Genes: (WP_000153502.1 or WP_000183980.1 or WP_001468674.1) or EC2731150_RS10090 or (WP_000799956.1 or EC2731150_RS21375) or EC2731150_RS09940

2. 4-Aminobutyraldehyde:nad[c]+ oxidoreductase, EC 1.2.1.3
   4-Aminobutanal + H2O + NADP+ <=> 4-Aminobutanoate + 2 H+ + NADPH  (cytosol)
   Genes: WP_000153502.1 or WP_000183980.1 or WP_001468674.1

3. Aspartate 1-Decarboxylase, EC 4.1.1.11, 4.1.1.15
   L-aspartate + H+ => beta-alanine + CO2  (cytosol)
   Genes: 1116007.3.503.peg

4. beta-Alanyl-N(pai)-methyl-L-histidine hydrolase
   Anserine + H2O <=> 3-Methylhistidine + beta-alanine  (cytosol)
   Genes: WP_000444561.1

5. N-(D-1-carboxyethyl)-beta-alanine:NAD+ oxidoreductase(beta-alanine-forming)
   beta-Alanopine + H2O + NAD+ <=> beta-alanine + H+ + NADH + Pyruvate  (cytosol)
   Genes: EC2731150_RS00285 or EC2731150_RS02150 or WP_000624375.1

6. N-Acetyl-beta-alanine amidohydrolase
   H2O + N-Acetyl-beta-alanine <=> Acetate + beta-alanine  (cytosol)
   Genes: EC2731150_RS05440 or WP_024169798.1 or WP_001531365.1 or WP_001396916.1

7. beta-Alanyl-CoA cmmonia-lyase
   beta-Alanyl-CoA <=> H+ + Ammonium + acryloyl-CoA(4-)  (cytosol)
   Genes: WP_001230087.1 or EC2731150_RS24455

8. Beta-Aminopropion Aldehyde:NAD+ Oxidoreductase
   beta-Aminopropion aldehyde + H2O + NAD+ => beta-alanine + 2 H+ + NADH  (cytosol)
   Genes: (WP_000183980.1 or WP_000153502.1 or WP_001468674.1) or EC2731150_RS09940

Genes: WP_000153502.1, WP_000183980.1, WP_001468674.1, EC2731150_RS10090, WP_000799956.1, EC2731150_RS21375, EC2731150_RS09940, 1116007.3.503.peg, WP_001230087.1, EC2731150_RS24455, WP_000444561.1, EC2731150_RS00285, EC2731150_RS02150, WP_000624375.1, EC2731150_RS05440, WP_024169798.1, WP_001531365.1, WP_001396916.1

Subsystem: Beta-alanine metabolism